Streptomyces coelicolor A3(2) SEED model (ModelSEED/ProjectNotebooks): genome-scale metabolic model of Streptomyces coelicolor A3(2)
File Streptomyces coelicolor A3(2).xml in the GitHub repository ModelSEED/ProjectNotebooks.

The model has 1289 reactions, 1168 metabolites and 991 genes. Metabolites by compartment: cytosol 1039, extracellular 129.

Subsystems (reactions, genes):
- Reactions with no subsystem: 649, 478
- Exchange and demand reactions: 65, 0
- Fatty Acid Biosynthesis FASII: 33, 20
- Purine conversions: 29, 20
- Coenzyme B12 biosynthesis: 27, 17
- pyrimidine conversions: 27, 18
- Folate Biosynthesis: 17, 14
- TCA Cycle: 15, 25
- Methionine Biosynthesis: 15, 12
- Branched-Chain Amino Acid Biosynthesis: 13, 13
- NAD and NADP cofactor biosynthesis global: 12, 15
- Heme and Siroheme Biosynthesis: 12, 12
- De Novo Purine Biosynthesis: 11, 14
- Mevalonate Branch of Isoprenoid Biosynthesis: 10, 10
- Leucine Degradation and HMG-CoA Metabolism: 10, 23
- Coenzyme A Biosynthesis: 10, 12
- Isoleucine degradation: 9, 38
- Histidine Biosynthesis: 9, 10
- Inositol catabolism: 9, 10
- Proline, 4-hydroxyproline uptake and utilization: 8, 7
- Arginine Biosynthesis: 8, 8
- Riboflavin, FMN and FAD metabolism: 8, 9
- n-Phenylalkanoic acid degradation: 8, 20
- Tryptophan synthesis: 8, 10
- Formaldehyde assimilation: Ribulose monophosphate pathway: 8, 15
- Common Pathway For Synthesis of Aromatic Compounds (DAHP synthase to chorismate): 7, 11
- Glycerol and Glycerol-3-phosphate Uptake and Utilization: 7, 15
- Lysine Biosynthesis DAP Pathway: 7, 9
- Inorganic Sulfur Assimilation: 6, 6
- Glutamine, Glutamate, Aspartate and Asparagine Biosynthesis: 6, 13
- Cobalamin synthesis: 6, 8
- Thiamin biosynthesis: 6, 5
- Pyruvate metabolism I: anaplerotic reactions, PEP: 6, 8
- Pentose phosphate pathway: 5, 8
- Sialic Acid Metabolism: 5, 4
- Pyruvate metabolism II: acetyl-CoA, acetogenesis from pyruvate: 5, 9
- Glycolysis and Gluconeogenesis: 5, 7
- Lactose and Galactose Uptake and Utilization: 5, 9
- Pterin biosynthesis: 5, 2
- Pyridoxin (Vitamin B6) Biosynthesis: 5, 6
- Proline Synthesis: 5, 4
- Valine degradation: 5, 23
- Histidine Degradation: 5, 5
- Phenylalanine and Tyrosine Branches from Chorismate: 5, 3
- Ubiquinone Biosynthesis: 5, 8
- Protocatechuate branch of beta-ketoadipate pathway: 4, 7
- D-gluconate and ketogluconates metabolism: 4, 3
- Arginine and Ornithine Degradation: 4, 5
- Deoxyribose and Deoxynucleoside Catabolism: 4, 3
- Pyruvate Alanine Serine Interconversions: 4, 3
- Sucrose Metabolism: 4, 3
- L-rhamnose utilization: 4, 4
- Biotin biosynthesis: 4, 5
- Threonine and Homoserine Biosynthesis: 4, 7
- MLST: 4, 4
- Threonine degradation: 3, 3
- Butanol Biosynthesis: 3, 17
- Entner-Doudoroff Pathway: 3, 4
- Trehalose Biosynthesis: 3, 4
- Lysine degradation: 3, 4
- Aromatic amino acid degradation: 3, 5
- Polyamine Metabolism: 3, 4
- Isoprenoid Biosynthesis: 3, 3
- Serine Biosynthesis: 3, 13
- D-galactarate, D-glucarate and D-glycerate catabolism: 3, 5
- LOS core oligosaccharide biosynthesis: 3, 2
- Glycine cleavage system: 3, 4
- Fermentations: Lactate: 3, 3
- Mannose Metabolism: 3, 3
- Fermentations: Mixed acid: 2, 2
- Ribitol, Xylitol, Arabitol, Mannitol and Sorbitol utilization: 2, 3
- Acetyl-CoA fermentation to Butyrate: 2, 9
- Chitin and N-acetylglucosamine utilization: 2, 6
- Dihydroxyacetone kinases: 2, 4
- Di-Inositol-Phosphate biosynthesis: 2, 4
- Methylcitrate cycle: 2, 2
- Glyoxylate bypass: 2, 6
- dTDP-rhamnose synthesis: 2, 2
- Choline and Betaine Uptake and Betaine Biosynthesis: 2, 1
- Alanine biosynthesis: 2, 2
- Methionine Salvage: 2, 3
- D-ribose utilization: 2, 3
- Carotenoids: 2, 5
- Maltose and Maltodextrin Utilization: 2, 6
- One-carbon metabolism by tetrahydropterines: 2, 2
- Glycerolipid and Glycerophospholipid Metabolism in Bacteria: 2, 4
- Methicillin resistance in Staphylococci: 1, 1
- Xylose utilization: 1, 1
- D-Tagatose and Galactitol Utilization: 1, 4
- Fructose utilization: 1, 1
- Protein Acetylation and Deacetylation in Bacteria: 1, 2
- Protection from Reactive Oxygen Species: 1, 4
- Methanogenesis: 1, 1
- Sucrose utilization: 1, 1
- Hexitol degradation: 1, 3
- Calvin-Benson cycle: 1, 1
- Menaquinone and Phylloquinone Biosynthesis: 1, 2
- Glu-tRNA(Gln) transamidation: 1, 1
- Biphenyl Degradation: 1, 2
- Chorismate Synthesis: 1, 3
- tRNA modification Archaea Henri: 1, 1
- Propionyl-CoA to Succinyl-CoA Module: 1, 2
- Teichoic and lipoteichoic acids biosynthesis: 1, 2
- Beta-Glucoside Metabolism: 1, 5
- Threonine anaerobic catabolism gene cluster: 1, 1
- N-linked Glycosylation in Bacteria: 1, 3
- Fructooligosaccharides(FOS) and Raffinose Utilization: 1, 1
- Phenylalanine synthesis: 1, 1
- Catechol branch of beta-ketoadipate pathway: 1, 1
- Siderophore enterobactin biosynthesis and ferric enterbactin transport: 1, 1
- Serine-glyoxylate cycle: 1, 1
- Propanediol utilization: 1, 1
- tRNA processing: 1, 5
- Acetoin, butanediol metabolism: 1, 1
- Terminal cytochrome C oxidases: 1, 4
- D-Galacturonate Utilization: 1, 4
- Transport of Nickel and Cobalt: 1, 5
- Glyoxylate Synthesis: 1, 1

Biomass reaction Biomass: 40 H2O + 40 ATP + 3.51296e-06 NAD + 3.13844e-06 NADP + 3.04395e-06 CoA + 1.32135e-05 PPi + 2.97009e-06 FAD + 9.45358e-06 Pyridoxal phosphate + 5.82852e-06 S-Adenosyl-L-methionine + 6.72133e-06 AMP + 3.78759e-06 Heme + 4.22833e-05 Mn2+ + 5.27343e-06 GDP + 3.57782e-05 Zn2+ + 4.47227e-06 GTP + 7.2223e-06 CMP + 2.42248e-05 Sulfate + 4.84496e-06 CTP + 5.49783e-06 TPP + 3.6914e-05 Cu2+ + 5.81395e-05 Ca2+ + 5.24962e-06 Tetrahydrofolate + 5.79945e-06 CDP + 6.64452e-05 Cl- + 2.58398e-05 Putrescine + 6.42426e-06 GMP + 3.94166e-05 Co2+ + 1.47282e-06 Calomide + 4.93754e-06 10-Formyltetrahydrofolate + 5.96303e-05 K+ + 6.18506e-06 Riboflavin + 9.68992e-05 Mg + 1.57134e-05 Spermidine + 5.0888e-06 5-Methyltetrahydrofolate + 2.56121e-06 Siroheme + 1.42401e-05 Bactoprenyl diphosphate + 4.15282e-05 Fe2+ + 4.15282e-05 fe3 + 9.86497e-07 tcam + 0.025 DNA + 0.05 mRNA + 0.5 Protein + 6.51423e-06 ACP + 3.34672e-05 phosphatidylethanolamine dioctadecanoyl + 3.20328e-06 Ubiquinone-8 + 6.6387e-06 Peptidoglycan polymer (n subunits) + 1.57353e-06 glycerol teichoic acid (n=45), linked, unsubstituted + 1.13852e-06 glycerol teichoic acid (n=45), linked, D-ala substituted + 8.40653e-07 glycerol teichoic acid (n=45), linked, glucose substituted + 3.47705e-05 Diisoheptadecanoylphosphatidylethanolamine + 3.47705e-05 Dianteisoheptadecanoylphosphatidylethanolamine + 2.84803e-06 Stearoyllipoteichoic acid (n=24), linked, unsubstituted + 2.8654e-06 Isoheptadecanoyllipoteichoic acid (n=24), linked, unsubstituted + 2.8654e-06 Anteisoheptadecanoyllipoteichoic acid (n=24), linked, unsubstituted + 1.54653e-06 Stearoyllipoteichoic acid (n=24), linked, glucose substituted + 1.55164e-06 Isoheptadecanoyllipoteichoic acid (n=24), linked, glucose substituted + 1.55164e-06 Anteisoheptadecanoyllipoteichoic acid (n=24), linked, glucose substituted + 1.38621e-06 Stearoyllipoteichoic acid (n=24), linked, N-acetyl-D-glucosamine + 1.39031e-06 Isoheptadecanoyllipoteichoic acid (n=24), linked, N-acetyl-D-glucosamine + 1.39031e-06 Anteisoheptadecanoyllipoteichoic acid (n=24), linked, N-acetyl-D-glucosamine + 2.08063e-06 Stearoyllipoteichoic acid (n=24), linked, D-alanine substituted + 2.08988e-06 Isoheptadecanoyllipoteichoic acid (n=24), linked, D-alanine substituted + 2.08988e-06 Anteisoheptadecanoyllipoteichoic acid (n=24), linked, D-alanine substituted => 40 ADP + 40 Phosphate + 40 H+ + 1.47282e-06 Dimethylbenzimidazole + 1.47282e-06 Cobinamide + Biomass + 6.51423e-06 apo-ACP + 1.01914e-05 Peptidoglycan polymer (n-1 subunits)